A KEGG organism pathway
Organism: Calothrix sp. NIES-3974 (Prokaryotes > Bacteria > Cyanobacteriota > Calothrix)
Derived from the reference map by orthology, which does not show that the pathway is active here.

Reactions
di-trans,poly-cis-Undecaprenyl diphosphate => di-trans,poly-cis-Undecaprenyl phosphate. di-trans,poly-cis-Undecaprenyl diphosphate + H2O <=> di-trans,poly-cis-Undecaprenyl phosphate + Orthophosphate (R05627, EC 3.6.1.27). Catalysed by undecaprenyl-diphosphatase: NIES3974_13800.
UDP-N-acetyl-D-glucosamine + di-trans,poly-cis-Undecaprenyl phosphate => N-Acetyl-alpha-D-glucosaminyl-diphospho-ditrans,octacis-undecaprenol. UDP-N-acetyl-D-glucosamine + di-trans,poly-cis-Undecaprenyl phosphate <=> N-Acetyl-alpha-D-glucosaminyl-diphospho-ditrans,octacis-undecaprenol + UMP (R12859, EC 2.7.8.33). Catalysed by UDP-GlcNAc:undecaprenyl-phosphate/decaprenyl-phosphate GlcNAc-1-phosphate transferase: NIES3974_45780, NIES3974_25530.
N-Acetyl-alpha-D-glucosaminyl-diphospho-ditrans,octacis-undecaprenol + UDP-N-acetyl-D-mannosamine => N-Acetyl-beta-D-mannosaminyl-(1->4)-N-acetyl-alpha-D-glucosaminyl-diphospho-ditrans,octacis-undecaprenol. UDP-N-acetyl-D-mannosamine + N-Acetyl-alpha-D-glucosaminyl-diphospho-ditrans,octacis-undecaprenol <=> N-Acetyl-beta-D-mannosaminyl-(1->4)-N-acetyl-alpha-D-glucosaminyl-diphospho-ditrans,octacis-undecaprenol + UDP (R06129, EC 2.4.1.187). Catalysed by N-acetylglucosaminyldiphosphoundecaprenol N-acetyl-beta-D-mannosaminyltransferase: NIES3974_34730, NIES3974_45190, NIES3974_47640.

Other genes on the map
NIES3974_14390: cell envelope-related transcriptional attenuator [K01005; EC 2.7.8.-]
NIES3974_27030: transcriptional regulator [K01005; EC 2.7.8.-]
NIES3974_41070: transcriptional regulator [K01005; EC 2.7.8.-]

The pathway described above: Teichoic acid biosynthesis - Calothrix sp. NIES-3974
KEGG pathway cals00552
Class: Metabolism > Glycan biosynthesis and metabolism
